Tyrosine, Tryptophan, and Phenylalanine Metabolism in Halomonas
Subsystem of Model Exported from COBRA Toolbox (EnuhBlaise/Halomonas-elongata-Genome-Scale-Model), a genome-scale metabolic model of Halomonas. It holds 19 reactions and 27 genes.
The model file names no subsystems; reactions are grouped by the subsystem or pathway that their identifiers have in BiGG, VMH, KEGG or MetaCyc, so a group may be only a fragment of its pathway.

1. 3-deoxy-D-arabino-heptulosonate 7-phosphate synthetase, EC 2.5.1.54
   H2O + Phosphoenolpyruvate + D-Erythrose 4-phosphate => Phosphate + 2-Dehydro-3-deoxy-D-arabino-heptonate 7-phosphate  (unknownCompartment1)
   Genes: fig_2745_489_peg_3159 or fig_2745_489_peg_3573

2. 3-dehydroquinate synthase, EC 4.2.3.4
   2-Dehydro-3-deoxy-D-arabino-heptonate 7-phosphate => Phosphate + 3-Dehydroquinate  (unknownCompartment1)
   Genes: fig_2745_489_peg_3603

3. 3-dehydroquinate dehydratase, irreversible, EC 4.2.1.10
   3-Dehydroquinate => H2O + 3-Dehydroshikimate  (unknownCompartment1)
   Genes: fig_2745_489_peg_1091 or fig_2745_489_peg_4001

4. Shikimate dehydrogenase, EC 1.1.1.282
   H+ + NADPH + 3-Dehydroshikimate <=> NADP+ + Shikimate  (unknownCompartment1)
   Genes: fig_2745_489_peg_1092 or fig_2745_489_peg_300

5. Shikimate kinase, EC 2.7.1.71
   ATP + Shikimate => ADP + H+ + Shikimate 5-phosphate  (unknownCompartment1)
   Genes: fig_2745_489_peg_3602

6. 3-phosphoshikimate 1-carboxyvinyltransferase, EC 2.5.1.19
   Phosphoenolpyruvate + Shikimate 5-phosphate <=> Phosphate + 5-O-(1-Carboxyvinyl)-3-phosphoshikimate  (unknownCompartment1)
   Genes: fig_2745_489_peg_2102

7. Chorismate synthase, EC 4.2.3.5
   5-O-(1-Carboxyvinyl)-3-phosphoshikimate => Phosphate + Chorismate  (unknownCompartment1)
   Genes: fig_2745_489_peg_2298

8. Anthranilate synthase, EC 4.1.3.27
   L-Glutamine + Chorismate => L-Glutamate + H+ + Pyruvate + Anthranilate  (unknownCompartment1)
   Genes: fig_2745_489_peg_2321 or fig_2745_489_peg_517 or (fig_2745_489_peg_2320 and fig_2745_489_peg_2321)

9. Anthranilate phosphoribosyltransferase, EC 2.4.2.18
   5-Phospho-alpha-D-ribose 1-diphosphate + Anthranilate => Diphosphate + N-(5-Phospho-D-ribosyl)anthranilate  (unknownCompartment1)
   Genes: fig_2745_489_peg_2322

10. Phosphoribosylanthranilate isomerase (irreversible), EC 5.3.1.24
   N-(5-Phospho-D-ribosyl)anthranilate => 1-(2-Carboxyphenylamino)-1-deoxy-D-ribulose 5-phosphate  (unknownCompartment1)
   Genes: fig_2745_489_peg_1913

11. Indole-3-glycerol-phosphate synthase, EC 4.1.1.48
   H+ + 1-(2-Carboxyphenylamino)-1-deoxy-D-ribulose 5-phosphate => H2O + CO2 + C'-(3-Indolyl)-glycerol 3-phosphate  (unknownCompartment1)
   Genes: fig_2745_489_peg_2323

12. Tryptophan synthase (indoleglycerol phosphate), EC 4.2.1.20
   L-Serine + C'-(3-Indolyl)-glycerol 3-phosphate => H2O + Glyceraldehyde 3-phosphate + L-Tryptophan  (unknownCompartment1)
   Genes: fig_2745_489_peg_1912 or (fig_2745_489_peg_1821 and fig_2745_489_peg_1822)

13. Tryptophan synthase (indoleglycerol phosphate), EC 4.2.1.20
   C'-(3-Indolyl)-glycerol 3-phosphate => Glyceraldehyde 3-phosphate + Indole  (unknownCompartment1)
   Genes: fig_2745_489_peg_1821

14. Tryptophan synthase (indole), EC 4.2.1.20
   L-Serine + Indole => H2O + L-Tryptophan  (unknownCompartment1)
   Genes: fig_2745_489_peg_1822

15. Phenylalanine transaminase, EC 2.6.1.9
   2-Oxoglutarate + L-Phenylalanine <=> L-Glutamate + Phenylpyruvate  (unknownCompartment1)
   Genes: fig_2745_489_peg_1382 or fig_2745_489_peg_1897 or fig_2745_489_peg_192 or fig_2745_489_peg_2535 or fig_2745_489_peg_2699 or fig_2745_489_peg_3029 or fig_2745_489_peg_648

16. Tyrosine transaminase, EC 2.6.1.1, 2.6.1.5, 2.6.1.57
   2-Oxoglutarate + L-Tyrosine <=> L-Glutamate + 3-(4-Hydroxyphenyl)pyruvate  (unknownCompartment1)
   Genes: fig_2745_489_peg_1382 or fig_2745_489_peg_1897 or fig_2745_489_peg_192 or fig_2745_489_peg_3029 or fig_2745_489_peg_648

17. Chorismate mutase, EC 5.4.99.5
   Chorismate => Prephenate  (unknownCompartment1)
   Genes: fig_2745_489_peg_2103

18. Prephenate dehydrogenase, EC 1.3.1.12
   NAD+ + Prephenate => NADH + CO2 + 3-(4-Hydroxyphenyl)pyruvate  (unknownCompartment1)
   Genes: fig_2745_489_peg_2102

19. Prephenate dehydratase, EC 4.2.1.91
   H+ + Prephenate => H2O + CO2 + Phenylpyruvate  (unknownCompartment1)
   Genes: fig_2745_489_peg_2103